One subsystem of F_prausnitzii_A2165 (cumbof/muODE), a genome-scale metabolic model of an organism or community that the file does not name: 5 reactions and 2 genes.

- Neu5Ac <=> Pyruvate + N-Acetyl-D-mannosamine in the cytosol. N-Acetylneuraminate pyruvate-lyase (N-acetyl-D-mannosamine-forming) (EC 4.1.3.3), encoded by CP022479_1_158. KEGG R01811; MetaNetX MNXR95296.
- 5-acetamido-3,5-dideoxy-D-glycero-alpha-D-galacto-non-2-ulopyranosonate <=> Pyruvate + N-Acetyl-D-mannosamine in the cytosol. N-Acetylneuraminate pyruvate-lyase (N-acetyl-D-mannosamine-forming) (EC 4.1.3.3), encoded by CP022479_1_158.
- 5-acetamido-3,5-dideoxy-D-glycero-beta-D-galacto-non-2-ulopyranosonate <=> Pyruvate + N-Acetyl-D-mannosamine in the cytosol. N-Acetylneuraminate pyruvate-lyase (N-acetyl-D-mannosamine-forming) (EC 4.1.3.3), encoded by CP022479_1_158.
- N-Acetyl-D-glucosamine 6-phosphate <=> N-Acetylmannosamine 6-phosphate in the cytosol. N-Acetyl-D-glucosamine 6-phosphate 2-epimerase (EC 5.1.3.9), encoded by CP022479_1_156. KEGG R02087; MetaNetX MNXR95804.
- N-Acyl-D-mannosamine 6-phosphate <=> N-Acyl-D-glucosamine 6-phosphate in the cytosol. N-Acyl-D-glucosamine 6-phosphate 2-epimerase (EC 5.1.3.9), encoded by CP022479_1_156. KEGG R02770; MetaNetX MNXR107716.

Genes: CP022479_1_158, CP022479_1_156

Subsystem: N-acetylneuraminate and N-acetylmannosamine degradation I